A KEGG organism pathway
Organism: Sphingobium sp. TA15 (Prokaryotes > Bacteria > Alphaproteobacteria > Sphingobium)
Projected from a reference pathway through KEGG orthologs, so not all of it need apply to this organism.
Only part of this genome's gene assignments is listed here.

Reactions
- 2-Oxoadipate => Glutaryl-CoA. 2-Oxoadipate + CoA + NAD+ <=> Glutaryl-CoA + CO2 + NADH + H+ (R01933, EC 1.2.1.-). Catalysed by 2-oxoglutarate dehydrogenase E2 component (dihydrolipoamide succinyltransferase): sucB (Sj15T_17060).
- Acetoacetyl-CoA => Acetyl-CoA. 2 Acetyl-CoA <=> CoA + Acetoacetyl-CoA (R00238, EC 2.3.1.9). Catalysed by acetyl-CoA C-acetyltransferase: thlA (Sj15T_40100).

This pathway is Tryptophan metabolism - Sphingobium sp. TA15.
KEGG pathway spta00380
Class: Metabolism > Amino acid metabolism
